One subsystem of Mada85 (Talon-Jost/SynCom), a genome-scale metabolic model of an organism or community that the file does not name: 4 reactions and 3 genes.

1. Ethanol:NADP+ oxidoreductase, EC 1.1.1.2
   NADP + Ethanol ⇌ H+ + NADPH + Acetaldehyde  (cytosol)
   Genes: gnl_DSMZ_unitig_0_quiver_consensus_3198477_3197482

2. Glycerol:NADP+ oxidoreductase, EC 1.1.1.2
   NADP + Glycerol ⇌ H+ + NADPH + D-Glyceraldehyde  (cytosol)
   Genes: gnl_DSMZ_unitig_0_quiver_consensus_3103275_3102448 or gnl_DSMZ_unitig_0_quiver_consensus_3198477_3197482 or gnl_DSMZ_unitig_0_quiver_consensus_3231170_3232030

3. indole-3-ethanol:NADP+ oxidoreductase, EC 1.1.1.2
   NADP + Tryptophol ⇌ H+ + NADPH + Indoleacetaldehyde  (cytosol)
   Genes: gnl_DSMZ_unitig_0_quiver_consensus_3198477_3197482

4. 6-Hydroxyhexanoate:NADP+ oxidoreductase, EC 1.1.1.2
   NADP + 6-Hydroxyhexanoate ⇌ H+ + NADPH + 6-Oxohexanoate  (cytosol)
   Genes: gnl_DSMZ_unitig_0_quiver_consensus_3198477_3197482

Subsystem: traumatin and (Z)-3-hexen-1-yl acetate biosynthesis